Caffeine metabolism in Haloferax volcanii (strain ATCC 29605 / DSM 3757 / JCM 8879 / NBRC 14742 / NCIMB 2012 / VKM B-1768 / DS2)
Subsystem of Path2Models BMID000000140545, a genome-scale metabolic model of Haloferax volcanii (strain ATCC 29605 / DSM 3757 / JCM 8879 / NBRC 14742 / NCIMB 2012 / VKM B-1768 / DS2). It holds 1 reaction and 1 gene.
The model assigns no subsystems; reactions are grouped by the KEGG pathway of their KEGG reaction, so a group may be only a fragment of its pathway. Arrows are two-way because the pipeline did not curate directions.

1. R07981 (MNXR60597_i), EC 1.7.3.3
   2 H2O + 1,3,7-trimethyluric acid + dioxygen <=> CO(2) + hydrogen peroxide + 3,6,8-Trimethylallantoin  (intracellular)
   Genes: pucL